# Cardiolipin Biosynthesis CL(18:3(9Z,12Z,15Z)/18:3(9Z,12Z,15Z)/20:3(8Z,11Z,14Z)/20:4(5Z,8Z,11Z,14Z)) (SMP0086530, PW087549)

Organism: Caenorhabditis elegans
Category: Metabolite Pathway / Metabolic

## Summary
Cardiolipin (CL) is an important component of the inner mitochondrial membrane where it constitutes about 20% of the total lipid composition. It is essential for the optimal function of numerous enzymes that are involved in mitochondrial energy metabolism (Wikipedia). Cardiolipin biosynthesis occurs mainly in the mitochondria, but there also exists an alternative synthesis route for CDP-diacylglycerol that takes place in the endoplasmic reticulum. This second route may supplement this pathway. All membrane-localized enzymes are coloured dark green in the image. First, dihydroxyacetone phosphate (or glycerone phosphate) from glycolysis is used by the cytosolic enzyme glycerol-3-phosphate dehydrogenase [NAD(+)] to synthesize sn-glycerol 3-phosphate. Second, the mitochondrial outer membrane enzyme glycerol-3-phosphate acyltransferase esterifies an acyl-group to the sn-1 position of sn-glycerol 3-phosphate to form 1-acyl-sn-glycerol 3-phosphate (lysophosphatidic acid or LPA). Third, the enzyme 1-acyl-sn-glycerol-3-phosphate acyltransferase converts LPA into phosphatidic acid (PA or 1,2-diacyl-sn-glycerol 3-phosphate) by esterifying an acyl-group to the sn-2 position of the glycerol backbone. PA is then transferred to the inner mitochondrial membrane to continue cardiolipin synthesis. Fourth, magnesium-dependent phosphatidate cytidylyltransferase catalyzes the conversion of PA into CDP-diacylglycerol. Fifth, CDP-diacylglycerol--glycerol-3-phosphate 3-phosphatidyltransferase synthesizes phosphatidylglycerophosphate (PGP). Sixth, phosphatidylglycerophosphatase and protein-tyrosine phosphatase dephosphorylates PGP to form phosphatidylglycerol (PG). Last, cardiolipin synthase catalyzes the synthesis of cardiolipin by transferring a phosphatidyl group from a second CDP-diacylglycerol to PG.

## Reactions and transport
1. NADH + Dihydroxyacetone phosphate + Hydrogen Ion => NAD + Glycerol 3-phosphate; catalysed by Glycerol-3-phosphate dehydrogenase [NAD(+)], cytoplasmic (gpdh-2)
2. alpha-Linolenoyl-CoA + Glycerol 3-phosphate => Coenzyme A + LPA(18:3(9Z,12Z,15Z)/0:0); catalysed by Probable glycerol-3-phosphate acyltransferase, mitochondrial (acl-6)
3. alpha-Linolenoyl-CoA + LPA(18:3(9Z,12Z,15Z)/0:0) => Coenzyme A + PA(18:3(9Z,12Z,15Z)/18:3(9Z,12Z,15Z)); catalysed by Putative 1-acyl-sn-glycerol-3-phosphate acyltransferase acl-1 (acl-1)
4. Transport: PA(18:3(9Z,12Z,15Z)/18:3(9Z,12Z,15Z)) [Mitochondrial Outer Membrane] => PA(18:3(9Z,12Z,15Z)/18:3(9Z,12Z,15Z)) [Mitochondrial Inner Membrane]
5. Cytidine triphosphate + PA(18:3(9Z,12Z,15Z)/18:3(9Z,12Z,15Z)) => CDP-DG(18:3(9Z,12Z,15Z)/18:3(9Z,12Z,15Z)) + Pyrophosphate; catalysed by Phosphatidate cytidylyltransferase (cdgs-1); EC 2.7.7.41
6. CDP-DG(18:3(9Z,12Z,15Z)/18:3(9Z,12Z,15Z)) + Glycerol 3-phosphate => Cytidine monophosphate + PGP(18:3(9Z,12Z,15Z)/18:3(9Z,12Z,15Z)); catalysed by CDP-diacylglycerol--glycerol-3-phosphate 3-phosphatidyltransferase (pgs-1); EC 2.7.8.5
7. Water + PGP(18:3(9Z,12Z,15Z)/18:3(9Z,12Z,15Z)) => PG(18:3(9Z,12Z,15Z)/18:3(9Z,12Z,15Z)) + Phosphate; catalysed by Uncharacterized protein (F13D11.3)
8. CDP-DG(20:3(8Z,11Z,14Z)/20:4(5Z,8Z,11Z,14Z)) + PG(18:3(9Z,12Z,15Z)/18:3(9Z,12Z,15Z)) => Cytidine monophosphate + CL(18:3(9Z,12Z,15Z)/18:3(9Z,12Z,15Z)/20:3(8Z,11Z,14Z)/20:4(5Z,8Z,11Z,14Z)); catalysed by Probable cardiolipin synthase (CMP-forming) (crls-1)

## Linked pathways
Glycolysis via Dihydroxyacetone phosphate

## Proteins
Probable glycerol-3-phosphate dehydrogenase 2 (gpdh-2, P34517); Probable cardiolipin synthase (CMP-forming) (crls-1, O01916); Uncharacterized protein (F13D11.3, Q19388); CDP-diacylglycerol--glycerol-3-phosphate 3-phosphatidyltransferase (pgs-1, Q9BL79); Phosphatidate cytidylyltransferase (cdgs-1, P53439); Putative 1-acyl-sn-glycerol-3-phosphate acyltransferase acl-1 (acl-1, Q93841); Probable glycerol-3-phosphate acyltransferase, mitochondrial (acl-6, Q22949)

## Metabolites
CDP-DG(18:3(9Z,12Z,15Z)/18:3(9Z,12Z,15Z)); CDP-DG(20:3(8Z,11Z,14Z)/20:4(5Z,8Z,11Z,14Z)); CL(18:3(9Z,12Z,15Z)/18:3(9Z,12Z,15Z)/20:3(8Z,11Z,14Z)/20:4(5Z,8Z,11Z,14Z)); Coenzyme A; Cytidine monophosphate; Cytidine triphosphate; Dihydroxyacetone phosphate; Glycerol 3-phosphate; Hydrogen Ion; LPA(18:3(9Z,12Z,15Z)/0:0); NAD; NADH; PA(18:3(9Z,12Z,15Z)/18:3(9Z,12Z,15Z)); PG(18:3(9Z,12Z,15Z)/18:3(9Z,12Z,15Z)); PGP(18:3(9Z,12Z,15Z)/18:3(9Z,12Z,15Z)); Phosphate; Pyrophosphate; Water; alpha-Linolenoyl-CoA

## References
PMID 22409430, PMID 28978773, PMID 26121959, PMID 7906398, PMID 9851916, PMID 24449268